One subsystem of AGORA 1.03 Halococcus morrhuae DSM1307, a genome-scale metabolic model of Halococcus morrhuae DSM1307: 41 reactions and 23 genes.

1. deoxycytidine kinase
   ATP + Deoxycytidine <=> ADP + dCMP + H+  (cytosol)

2. Cytidylate Kinase (dCMP), EC 2.7.4.13, 2.7.4.14, 2.7.4.25
   ATP + dCMP <=> ADP + dCDP  (cytosol)

3. Nucleoside-Diphosphate Kinase (ATP:dCDP), EC 2.7.4.6
   ATP + dCDP <=> ADP + dCTP  (cytosol)
   Genes: g.224181.CDS.2147

4. dCTP deaminase, EC 3.5.4.13
   dCTP + H2O + H+ => dUTP + Ammonium  (cytosol)
   Genes: g.224181.CDS.147 or g.224181.CDS.2880

5. Nucleoside-Diphosphate Kinase (ATP:dUDP), EC 2.7.4.6
   ATP + dUDP <=> ADP + dUTP  (cytosol)
   Genes: g.224181.CDS.2147

6. adenine deaminase, EC 3.5.4.2
   Adenine + H2O + H+ => Hypoxanthine + Ammonium  (cytosol)
   Genes: g.224181.CDS.902

7. hypoxanthine dehydrogenase, EC 1.17.1.4
   H2O + Hypoxanthine + NAD+ => H+ + NADH + Xanthine  (cytosol)
   Genes: g.224181.CDS.454 or (g.224181.CDS.454 or g.224181.CDS.524)

8. Adenylate Kinase, EC 2.7.4.3
   AMP + ATP <=> 2 ADP  (cytosol)
   Genes: g.224181.CDS.1725

9. adenylate kinase (Inorganic triphosphate), EC 2.7.4.3
   AMP + triphosphate(5-) <=> ADP + Diphosphate  (cytosol)
   Genes: g.224181.CDS.1725

10. Adenylate Cyclase, EC 4.6.1.1
   ATP => 3,5-cyclic AMP(1-) + Diphosphate  (cytosol)
   Genes: (g.224181.CDS.1061 or g.224181.CDS.2933) or (g.224181.CDS.2933 or g.224181.CDS.1061)

11. ADPribose Diphosphatase, EC 3.6.1.13
   ADPribose + H2O => AMP + 2 H+ + alpha-D-Ribose 5-phosphate  (cytosol)
   Genes: g.224181.CDS.1455 or g.224181.CDS.842

12. Adenylosuccinate Synthase, EC 6.3.4.4
   L-aspartate(1-) + GTP + IMP => N6-(1,2-Dicarboxyethyl)-AMP + GDP + 2 H+ + phosphate  (cytosol)
   Genes: g.224181.CDS.2725 or g.224181.CDS.2731

13. 3, 5-Bisphosphate Nucleotidase, EC 3.1.3.7, 3.1.3.97
   H2O + adenosine 3,5-bismonophosphate(4-) => AMP + phosphate  (cytosol)

14. Cytidylate Kinase (CMP), EC 2.7.4.14, 2.7.4.25
   ATP + CMP <=> ADP + CDP  (cytosol)
   Genes: unknown gene

15. Nucleoside-Diphosphate Kinase (ATP:CDP), EC 2.7.4.6
   ATP + CDP <=> ADP + CTP  (cytosol)
   Genes: g.224181.CDS.2147

16. dCTP deaminase, EC 3.5.4.13
   CTP + H2O + H+ => Ammonium + UTP  (cytosol)
   Genes: g.224181.CDS.2880 or g.224181.CDS.147

17. CTP Synthase (NH3), EC 6.3.4.2
   ATP + Ammonium + UTP => ADP + CTP + 2 H+ + phosphate  (cytosol)
   Genes: g.224181.CDS.886 or g.224181.CDS.1480

18. Nucleoside-Diphosphate Kinase (ATP:UDP), EC 2.7.4.6
   ATP + UDP <=> ADP + UTP  (cytosol)
   Genes: g.224181.CDS.2147

19. Ribonucleoside-Diphosphate Reductase (CDP), EC 1.17.4.1
   CDP + Reduced thioredoxin => dCDP + H2O + Oxidized thioredoxin  (cytosol)
   Genes: g.224181.CDS.1419 or g.224181.CDS.1111

20. Deoxyguanylate Kinase (dGMP:ATP), EC 2.7.4.12, 2.7.4.13, 2.7.4.8
   ATP + dGMP <=> ADP + dGDP  (cytosol)

21. Nucleoside-Diphosphate Kinase (ATP:dGDP), EC 2.7.4.6
   ATP + dGDP <=> ADP + dGTP  (cytosol)
   Genes: g.224181.CDS.2147

22. Guanylate Kinase (GMP:ATP), EC 2.7.4.8
   ATP + GMP <=> ADP + GDP  (cytosol)
   Genes: unknown gene

23. Guanosine ribohydrolase, EC 3.2.2.1, 3.2.2.8
   Guanosine + H2O => Guanine + D-ribose  (cytosol)
   Genes: g.224181.CDS.2625

24. IMP Dehydrogenase, EC 1.1.1.205
   H2O + IMP + NAD+ => H+ + NADH + Xanthosine 5-phosphate  (cytosol)
   Genes: g.224181.CDS.1526

25. Inosine hydrolase, EC 3.2.2.1, 3.2.2.2, 3.2.2.8
   H2O + Inosine => Hypoxanthine + D-ribose  (cytosol)
   Genes: g.224181.CDS.2625

26. Nucleoside-Diphosphate Kinase (ATP:GDP), EC 2.7.4.6
   ATP + GDP <=> ADP + GTP  (cytosol)
   Genes: g.224181.CDS.2147

27. Nucleoside-Diphosphate Kinase (ATP:IDP), EC 2.7.4.6
   ATP + IDP(3-) <=> ADP + ITP(3-)  (cytosol)
   Genes: g.224181.CDS.2147

28. Ribonucleoside-Diphosphate Reductase (ADP), EC 1.17.4.1
   ADP + Reduced thioredoxin => dADP + H2O + Oxidized thioredoxin  (cytosol)
   Genes: g.224181.CDS.1419 or g.224181.CDS.1111

29. Nucleoside-Diphosphate Kinase (ATP:dADP), EC 2.7.4.6
   ATP + dADP <=> ADP + dATP  (cytosol)
   Genes: g.224181.CDS.2147

30. ATP:AMP Phosphotransferase Ec:2.7.4.11
   ATP + dAMP(2-) <=> ADP + dADP  (cytosol)
   Genes: g.224181.CDS.1725

31. Ribonucleoside-Diphosphate Reductase (GDP), EC 1.17.4.1
   GDP + Reduced thioredoxin => dGDP + H2O + Oxidized thioredoxin  (cytosol)
   Genes: g.224181.CDS.1419 or g.224181.CDS.1111

32. Ribonucleoside-Diphosphate Reductase (UDP), EC 1.17.4.1
   Reduced thioredoxin + UDP => dUDP + H2O + Oxidized thioredoxin  (cytosol)
   Genes: g.224181.CDS.1419 or g.224181.CDS.1111

33. Sulfate Adenylyltransferase, EC 2.7.7.4
   ATP + H+ + sulfate => 5-adenylyl sulfate(2-) + Diphosphate  (cytosol)
   Genes: g.224181.CDS.2010

34. Thymidine Kinase (ATP:Thymidine), EC 2.7.1.145, 2.7.1.21
   ATP + Thymidine => ADP + dTMP + H+  (cytosol)

35. DTMP Kinase, EC 2.7.4.12, 2.7.4.13, 2.7.4.9
   ATP + dTMP => ADP + dTDP  (cytosol)
   Genes: g.224181.CDS.1463 or g.224181.CDS.150

36. Nucleoside-Diphosphate Kinase (ATP:dTDP), EC 2.7.4.6
   ATP + dTDP <=> ADP + dTTP  (cytosol)
   Genes: g.224181.CDS.2147

37. Nucleoside triphosphate pyrophosphorylase (dttp), EC 3.6.1.19, 3.6.1.9
   dTTP + H2O => dTMP + H+ + Diphosphate  (cytosol)

38. UMP Kinase, EC 2.7.4.14, 2.7.4.22, 2.7.4.4
   ATP + UMP <=> ADP + UDP  (cytosol)
   Genes: g.224181.CDS.1725

39. uridylate kinase dUMP
   ATP + dUMP => ADP + dUDP  (cytosol)

40. Guanosine Aminohydrolase, EC 3.5.4.15
   Guanosine + H2O + H+ <=> Ammonium + xanthosine  (cytosol)
   Genes: g.224181.CDS.1092

41. Xanthosine hydrolase, EC 3.2.2.1
   H2O + xanthosine => D-ribose + Xanthine  (cytosol)
   Genes: g.224181.CDS.2625

Subsystem: Nucleotide interconversion